Cardiolipin Biosynthesis CL(a-13:0/a-13:0/i-20:0/a-25:0)[rac] (SMP0408118)

Organism: Mus musculus
Category: Metabolite Pathway / Metabolic

Summary:
Cardiolipin (CL) is an important component of the inner mitochondrial membrane where it constitutes about 20% of the total lipid composition. It is essential for the optimal function of numerous enzymes that are involved in mitochondrial energy metabolism (Wikipedia). Cardiolipin biosynthesis occurs mainly in the mitochondria, but there also exists an alternative synthesis route for CDP-diacylglycerol that takes place in the endoplasmic reticulum. This second route may supplement this pathway. All membrane-localized enzymes are coloured dark green in the image. First, dihydroxyacetone phosphate (or glycerone phosphate) from glycolysis is used by the cytosolic enzyme glycerol-3-phosphate dehydrogenase [NAD(+)] to synthesize sn-glycerol 3-phosphate. Second, the mitochondrial outer membrane enzyme glycerol-3-phosphate acyltransferase esterifies an acyl-group to the sn-1 position of sn-glycerol 3-phosphate to form 1-acyl-sn-glycerol 3-phosphate (lysophosphatidic acid or LPA). Third, the enzyme 1-acyl-sn-glycerol-3-phosphate acyltransferase converts LPA into phosphatidic acid (PA or 1,2-diacyl-sn-glycerol 3-phosphate) by esterifying an acyl-group to the sn-2 position of the glycerol backbone. PA is then transferred to the inner mitochondrial membrane to continue cardiolipin synthesis. Fourth, magnesium-dependent phosphatidate cytidylyltransferase catalyzes the conversion of PA into CDP-diacylglycerol. Fifth, CDP-diacylglycerol--glycerol-3-phosphate 3-phosphatidyltransferase synthesizes phosphatidylglycerophosphate (PGP). Sixth, phosphatidylglycerophosphatase and protein-tyrosine phosphatase dephosphorylates PGP to form phosphatidylglycerol (PG). Last, cardiolipin synthase catalyzes the synthesis of cardiolipin by transferring a phosphatidyl group from a second CDP-diacylglycerol to PG. It requires a divalent metal cation cofactor.

Reactions among these elements:
1. Dihydroxyacetone phosphate + NADH => Glycerol 3-phosphate + NAD; catalyst: Glycerol-3-phosphate dehydrogenase [NAD(+)], cytoplasmic (Gpd1)
2. Anteisotridecanoyl-CoA + Glycerol 3-phosphate => Coenzyme A + LysoPA(a-13:0/0:0); catalyst: Glycerol-3-phosphate acyltransferase
3. LysoPA(a-13:0/0:0) + Anteisotridecanoyl-CoA => PA(a-13:0/a-13:0) + Coenzyme A; catalyst: 1-Acyl-sn-glycerol-3-phosphate acyltransferase epsilon
4. Cytidine triphosphate + PA(a-13:0/a-13:0) => Pyrophosphate + CDP-DG(a-13:0/a-13:0); catalyst: Phosphatidate cytidylyltransferase 2
5. CDP-DG(a-13:0/a-13:0) + Glycerol 3-phosphate => PGP(a-13:0/a-13:0) + Cytidine monophosphate; catalyst: CDP-diacylglycerol--glycerol-3-phosphate 3-phosphatidyltransferase, mitochondrial

Proteins:
Glycerol-3-phosphate dehydrogenase [NAD(+)], cytoplasmic (Gpd1, P13707); Glycerol-3-phosphate dehydrogenase [NAD(+)], cytoplasmic (Gpd1, Q5DTS5); 1-Acyl-sn-glycerol-3-phosphate acyltransferase epsilon (Agpat5, Q9D1E8); 1-acyl-sn-glycerol-3-phosphate acyltransferase epsilon (Agpat5, Q8CGN6); Phosphatidate cytidylyltransferase 2 (Cds2, Q99L43); Phosphatidate cytidylyltransferase 2 (Cds2, Q6NSU1); CDP-diacylglycerol--glycerol-3-phosphate 3-phosphatidyltransferase, mitochondrial (Pgs1, Q8BHF7); CDP-diacylglycerol--glycerol-3-phosphate 3-phosphatidyltransferase, mitochondrial (Pgs1, Q8R4R7); Phosphatidylglycerophosphatase and protein-tyrosine phosphatase 1 (Ptpmt1, Q66GT5); Phosphatidylglycerophosphatase and protein-tyrosine phosphatase 1 (Ptpmt1, Q9D622); Glycerol-3-phosphate acyltransferase; Cardiolipin synthase

Genes in the diagram:
Gpam, Crls1

Metabolites:
Anteisotridecanoyl-CoA; CDP-DG(a-13:0/a-13:0); CDP-DG(i-20:0/a-25:0); Coenzyme A; Cytidine monophosphate; Cytidine triphosphate; Dihydroxyacetone phosphate; Glycerol 3-phosphate; Hydrogen Ion; LysoPA(a-13:0/0:0); NAD; NADH; PA(a-13:0/a-13:0); PG(16:0/16:0); PGP(a-13:0/a-13:0); Phosphate; Pyrophosphate; Water

References:
PMID 3027100, PMID 3755721, PMID 3015943, PMID 1721057, PMID 16682971, PMID 16141072